# Metabolic pathways - Mesorhizobium sp. ANAO-SY3R2 (part 5 of 8)
KEGG pathway mess01100
Organism: Mesorhizobium sp. ANAO-SY3R2 (Prokaryotes > Bacteria > Alphaproteobacteria > Mesorhizobium)
Derived from the reference map by orthology, which does not show that the pathway is active here.

## CMP-KDO biosynthesis, ribulose-5P => CMP-KDO (module M00063, partly present)
2. D-Arabinose 5-phosphate <=> 3-Deoxy-D-manno-octulosonate 8-phosphate. 3-Deoxy-D-manno-octulosonate 8-phosphate + Orthophosphate <=> Phosphoenolpyruvate + D-Arabinose 5-phosphate + H2O (R03254, EC 2.5.1.55). Catalysed by 2-dehydro-3-deoxyphosphooctonate aldolase (KDO 8-P synthase): kdsA (ABSY17_12650).
3. 3-Deoxy-D-manno-octulosonate 8-phosphate <=> 3-Deoxy-D-manno-octulosonate. Reaction R03350. No gene is listed for this step.
4. 3-Deoxy-D-manno-octulosonate <=> CMP-3-deoxy-D-manno-octulosonate. CTP + 3-Deoxy-D-manno-octulosonate <=> Diphosphate + CMP-3-deoxy-D-manno-octulosonate (R03351, EC 2.7.7.38). Catalysed by 3-deoxy-manno-octulosonate cytidylyltransferase (CMP-KDO synthetase): ABSY17_20960.

## Pantothenate biosynthesis, valine/L-aspartate => pantothenate (module M00119, partly present)
1. L-Valine <=> 3-Methyl-2-oxobutanoic acid. Reaction R01214 (ABSY17_09095, ABSY17_18315), as in step 5 of module M00019.
2. 3-Methyl-2-oxobutanoic acid <=> 2-Dehydropantoate. 5,10-Methylenetetrahydrofolate + 3-Methyl-2-oxobutanoic acid + H2O <=> Tetrahydrofolate + 2-Dehydropantoate (R01226, EC 2.1.2.11). Catalysed by 3-methyl-2-oxobutanoate hydroxymethyltransferase: ABSY17_07090, panB (ABSY17_15415).
3. 2-Dehydropantoate <=> (R)-Pantoate. Reaction R02472. No gene is listed for this step.
4. New starting compound: L-Aspartate <=> beta-Alanine. Reaction R00489. No gene is listed for this step.
5. (R)-Pantoate + beta-Alanine <=> Pantothenate. ATP + (R)-Pantoate + beta-Alanine <=> AMP + Diphosphate + Pantothenate (R02473, EC 6.3.2.1). Catalysed by pantoate--beta-alanine ligase: panC (ABSY17_15420).

## Isoleucine biosynthesis, pyruvate => 2-oxobutanoate (module M00535, partly present)
1. Pyruvate <=> (R)-2-Methylmalate. Reaction R07399. No gene is listed for this step.
2. (R)-2-Methylmalate <=> 2-Methylmaleate. (R)-2-Methylmalate <=> 2-Methylmaleate + H2O (R03896, EC 4.2.1.35). Catalysed by 3-isopropylmalate/(R)-2-methylmalate dehydratase large subunit: leuC; 3-isopropylmalate/(R)-2-methylmalate dehydratase small subunit: leuD.
3. 2-Methylmaleate <=> D-erythro-3-Methylmalate. 2-Methylmaleate + H2O <=> D-erythro-3-Methylmalate (R03898, EC 4.2.1.35). Catalysed by 3-isopropylmalate/(R)-2-methylmalate dehydratase large subunit: leuC; 3-isopropylmalate/(R)-2-methylmalate dehydratase small subunit: leuD.
4. D-erythro-3-Methylmalate <=> 2-Oxobutanoate. 2-Oxobutanoate + CO2 + NADH + H+ <=> D-erythro-3-Methylmalate + NAD+ (R00994, EC 1.1.1.85). Catalysed by 3-isopropylmalate dehydrogenase: leuB.

## Hydroxyproline degradation, trans-4-hydroxy-L-proline => 2-oxoglutarate (module M00948, partly present)
1. Hydroxyproline <=> cis-4-Hydroxy-D-proline (R03296, EC 5.1.1.8). Catalysed by 4-hydroxyproline epimerase: ABSY17_02500.
2. cis-4-Hydroxy-D-proline <=> 1-Pyrroline-4-hydroxy-2-carboxylate. Reaction R11428. No gene is listed for this step.
3. 1-Pyrroline-4-hydroxy-2-carboxylate <=> 2,5-Dioxopentanoate. 1-Pyrroline-4-hydroxy-2-carboxylate + H2O <=> 2,5-Dioxopentanoate + Ammonia (R02280, EC 3.5.4.22). Catalysed by 1-pyrroline-4-hydroxy-2-carboxylate deaminase: ABSY17_02540.
4. 2,5-Dioxopentanoate <=> 2-Oxoglutarate. 2,5-Dioxopentanoate + NADP+ + H2O <=> 2-Oxoglutarate + NADPH + H+ (R00264, EC 1.2.1.26, 1.2.1.3). Catalysed by aldehyde dehydrogenase (NAD+): ABSY17_02055, ABSY17_03095, ABSY17_07050, ABSY17_07155, ABSY17_20525, ABSY17_22690; 2,5-dioxopentanoate dehydrogenase: ABSY17_02530.

## Thiamine salvage pathway, HMP/HET => TMP (module M00899, partly present)
1. 5-(2-Hydroxyethyl)-4-methylthiazole <=> 4-Methyl-5-(2-phosphooxyethyl)thiazole. Reaction R04448. No gene is listed for this step.
2. New starting compound: 4-Amino-5-hydroxymethyl-2-methylpyrimidine <=> 4-Amino-2-methyl-5-(phosphooxymethyl)pyrimidine. ATP + 4-Amino-5-hydroxymethyl-2-methylpyrimidine <=> ADP + 4-Amino-2-methyl-5-(phosphooxymethyl)pyrimidine (R03471, EC 2.7.1.49). Catalysed by hydroxymethylpyrimidine/phosphomethylpyrimidine kinase: thiD.
3. 4-Amino-2-methyl-5-(phosphooxymethyl)pyrimidine <=> 4-Amino-5-hydroxymethyl-2-methylpyrimidine diphosphate. Reaction R04509 (thiD), as in step 7 of module M00895.
4. 4-Amino-5-hydroxymethyl-2-methylpyrimidine diphosphate + 4-Methyl-5-(2-phosphooxyethyl)thiazole <=> Thiamin monophosphate. 4-Amino-5-hydroxymethyl-2-methylpyrimidine diphosphate + 4-Methyl-5-(2-phosphooxyethyl)thiazole <=> Diphosphate + Thiamin monophosphate (R03223, EC 2.5.1.3). Catalysed by thiamine-phosphate pyrophosphorylase: ABSY17_05100, ABSY17_06090.

## UDP-MurNAc biosynthesis, anhMurNAc => UDP-MurNAc (module M00996, partly present)
1. 1,6-Anhydro-N-acetyl-beta-muramate <=> N-Acetylmuramic acid 6-phosphate. ATP + 1,6-Anhydro-N-acetyl-beta-muramate + H2O <=> ADP + N-Acetylmuramic acid 6-phosphate (R12755, EC 2.7.1.170). Catalysed by anhydro-N-acetylmuramic acid kinase: ABSY17_16015.
2. N-Acetylmuramic acid 6-phosphate <=> N-Acetylmuramate. Reaction R11785. No gene is listed for this step.
3. N-Acetylmuramate <=> N-Acetylmuramic acid alpha-1-phosphate. N-Acetylmuramate + ATP <=> N-Acetylmuramic acid alpha-1-phosphate + ADP (R11024, EC 2.7.1.221). Catalysed by N-acetylmuramate 1-kinase: tsaE (ABSY17_23790).
4. N-Acetylmuramic acid alpha-1-phosphate <=> UDP-N-acetylmuramate. N-Acetylmuramic acid alpha-1-phosphate + UTP <=> UDP-N-acetylmuramate + Diphosphate (R11025, EC 2.7.7.99). Catalysed by N-acetyl-alpha-D-muramate 1-phosphate uridylyltransferase: ABSY17_23785.

## C10-C20 isoprenoid biosynthesis, bacteria (module M00364, partly present)
1. Dimethylallyl diphosphate + Isopentenyl diphosphate <=> Geranyl diphosphate. Dimethylallyl diphosphate + Isopentenyl diphosphate <=> Diphosphate + Geranyl diphosphate (R01658, EC 2.5.1.1). Catalysed by farnesyl diphosphate synthase: ABSY17_04835.
2. Geranyl diphosphate + Isopentenyl diphosphate <=> trans,trans-Farnesyl diphosphate. Geranyl diphosphate + Isopentenyl diphosphate <=> Diphosphate + trans,trans-Farnesyl diphosphate (R02003, EC 2.5.1.10). Catalysed by farnesyl diphosphate synthase: ABSY17_04835.
3. trans,trans-Farnesyl diphosphate + Isopentenyl diphosphate <=> Geranylgeranyl diphosphate. Reaction R02061. No gene is listed for this step.

## Galactose degradation, Leloir pathway, galactose => alpha-D-glucose-1P (module M00632, partly present)
1. D-Galactose <=> alpha-D-Galactose (R10619, EC 5.1.3.3). Catalysed by aldose 1-epimerase: ABSY17_04525, ABSY17_08310.
2. alpha-D-Galactose <=> alpha-D-Galactose 1-phosphate. Reaction R01092. No gene is listed for this step.
3. alpha-D-Galactose 1-phosphate + UDP-glucose <=> UDP-alpha-D-galactose + D-Glucose 1-phosphate. Reaction R00955. No gene is listed for this step.
4. UDP-alpha-D-galactose <=> UDP-glucose. UDP-glucose <=> UDP-alpha-D-galactose (R00291, EC 5.1.3.2). Catalysed by UDP-glucose 4-epimerase: galE (ABSY17_19980).

## Glycogen degradation, glycogen => glucose-6P (module M00855, partly present)
1. Starch <=> D-Glucose 1-phosphate. Starch + Orthophosphate <=> Amylose + D-Glucose 1-phosphate (R02111, EC 2.4.1.1). Catalysed by glycogen phosphorylase: ABSY17_18450; glycogen debranching enzyme: glgX (ABSY17_18425).
2. D-Glucose 1-phosphate <=> D-Glucose 6-phosphate (R08639, EC 5.4.2.2). Catalysed by phosphoglucomutase: ABSY17_18430; phosphomannomutase / phosphoglucomutase: ABSY17_18390.

## Dimethylsulfoniopropionate (DMSP) degradation, demethylation pathway, DMSP => methanethiol (module M00990, partly present)
1. S,S-Dimethyl-beta-propiothetin <=> 3-(Methylthio)propanoate. Reaction R10333. No gene is listed for this step.
2. 3-(Methylthio)propanoate <=> 3-(Methylthio)propanoyl-CoA. ATP + 3-(Methylthio)propanoate + CoA <=> AMP + Diphosphate + 3-(Methylthio)propanoyl-CoA (R10820, EC 6.2.1.44). Catalysed by 3-(methylthio)propionyl---CoA ligase: ABSY17_05090, ABSY17_18525.
3. 3-(Methylthio)propanoyl-CoA <=> 3-(Methylthio)acryloyl-CoA. 3-(Methylthio)propanoyl-CoA + Acceptor <=> 3-(Methylthio)acryloyl-CoA + Reduced acceptor (R11130, EC 1.3.99.41). Catalysed by 3-(methylsulfanyl)propanoyl-CoA dehydrogenase: ABSY17_18860, ABSY17_20175.
4. 3-(Methylthio)acryloyl-CoA <=> Methanethiol + Acetaldehyde. Reaction R10936. No gene is listed for this step.

## Further reactions
(25R)-3alpha,7alpha,12alpha-Trihydroxy-5beta-cholestan-26-oyl-CoA <=> (25S)-3alpha,7alpha,12alpha-Trihydroxy-5beta-cholestan-26-oyl-CoA (R08734, EC 5.1.99.4). Catalysed by alpha-methylacyl-CoA racemase: ABSY17_01975.
(25R)-3alpha,7alpha-Dihydroxy-5beta-cholestanoyl-CoA <=> (25S)-3alpha,7alpha-Dihydroxy-5beta-cholestanoyl-CoA (R08739, EC 5.1.99.4). Catalysed by alpha-methylacyl-CoA racemase: ABSY17_01975.
3-Oxopropanoate <=> 3-Hydroxypropanoate. 3-Hydroxypropanoate + NADP+ <=> 3-Oxopropanoate + NADPH + H+ (R09289, EC 1.1.1.-). Catalysed by 3-hydroxypropanoate dehydrogenase: ABSY17_02985.
3-Hydroxypropionyl-CoA <=> Propenoyl-CoA. 3-Hydroxypropionyl-CoA <=> Propenoyl-CoA + H2O (R03045, EC 4.2.1.17). Catalysed by enoyl-CoA hydratase: ABSY17_21100; 3-hydroxyacyl-CoA dehydrogenase / enoyl-CoA hydratase / 3-hydroxybutyryl-CoA epimerase: ABSY17_20155.
Propenoyl-CoA <=> Propanoyl-CoA. Propanoyl-CoA + NADP+ <=> Propenoyl-CoA + NADPH + H+ (R00919, EC 1.3.1.-). Catalysed by acrylyl-CoA reductase (NADPH): ABSY17_03700.
3-Oxo-OPC8-CoA <=> OPC6-CoA. OPC6-CoA + Acetyl-CoA <=> CoA + 3-Oxo-OPC8-CoA (R07891, EC 2.3.1.16). Catalysed by acetyl-CoA acyltransferase: ABSY17_13345, ABSY17_13465, ABSY17_23590.
3-Oxo-OPC6-CoA <=> OPC4-CoA. OPC4-CoA + Acetyl-CoA <=> CoA + 3-Oxo-OPC6-CoA (R07895, EC 2.3.1.16). Catalysed by acetyl-CoA acyltransferase: ABSY17_13345, ABSY17_13465, ABSY17_23590.
3-Oxo-OPC4-CoA <=> (+)-7-Isojasmonic acid CoA. (+)-7-Isojasmonic acid CoA + Acetyl-CoA <=> CoA + 3-Oxo-OPC4-CoA (R07899, EC 2.3.1.16). Catalysed by acetyl-CoA acyltransferase: ABSY17_13345, ABSY17_13465, ABSY17_23590.
Pyruvate <=> Oxaloacetate. ATP + Pyruvate + HCO3- <=> ADP + Orthophosphate + Oxaloacetate (R00344, EC 6.4.1.1). Catalysed by pyruvate carboxylase: pyc (ABSY17_04755).
Acetoacetyl-CoA <=> (R)-3-Hydroxybutanoyl-CoA. (R)-3-Hydroxybutanoyl-CoA + NADP+ <=> Acetoacetyl-CoA + NADPH + H+ (R01977, EC 1.1.1.36). Catalysed by acetoacetyl-CoA reductase: ABSY17_04005, ABSY17_04860, ABSY17_13525.
(2S)-Ethylmalonyl-CoA <=> (2R)-Ethylmalonyl-CoA (R09979, EC 5.1.99.1). Catalysed by methylmalonyl-CoA/ethylmalonyl-CoA epimerase: mce.
2-Oxoglutarate <=> L-Glutamate. L-Glutamate + NADP+ + H2O <=> 2-Oxoglutarate + Ammonia + NADPH + H+ (R00248, EC 1.4.1.13, 1.4.1.4). Catalysed by glutamate dehydrogenase (NADP+): ABSY17_24650; glutamate synthase (NADPH) large chain: gltB (ABSY17_07750); glutamate synthase (NADPH) small chain: ABSY17_07755.
5'-Methylthioadenosine <=> 5-Methylthio-D-ribose. 5'-Methylthioadenosine + H2O <=> Adenine + 5-Methylthio-D-ribose (R01401, EC 3.2.2.9). Catalysed by adenosylhomocysteine nucleosidase: ABSY17_19110.
5'-Methylthioadenosine <=> S-Methyl-5-thio-D-ribose 1-phosphate. 5'-Methylthioadenosine + Orthophosphate <=> Adenine + S-Methyl-5-thio-D-ribose 1-phosphate (R01402, EC 2.4.2.28). Catalysed by purine-nucleoside/S-methyl-5'-thioadenosine phosphorylase / adenosine deaminase: pgeF.
Geranylgeranyl diphosphate <=> Prephytoene diphosphate. 2 Geranylgeranyl diphosphate <=> Diphosphate + Prephytoene diphosphate (R02065, EC 2.5.1.32). Catalysed by 15-cis-phytoene synthase: ABSY17_15200.
Prephytoene diphosphate <=> 15-cis-Phytoene. Prephytoene diphosphate <=> Diphosphate + 15-cis-Phytoene (R04218, EC 2.5.1.32). Catalysed by 15-cis-phytoene synthase: ABSY17_15200.
(5S,6S)-6-Amino-5-hydroxycyclohexa-1,3-diene-1-carboxylate <=> (1R,6S)-6-Amino-5-oxocyclohex-2-ene-1-carboxylate (R09707, EC 5.3.3.17). Catalysed by trans-2,3-dihydro-3-hydroxyanthranilate isomerase: ABSY17_10980.
5-Methylphenazine-1-carboxylate <=> Pyocyanine. 5-Methylphenazine-1-carboxylate + NADH + Oxygen <=> Pyocyanine + NAD+ + CO2 + H2O (R11346, EC 1.14.13.218). Catalysed by 5-methylphenazine-1-carboxylate 1-monooxygenase: ABSY17_22355.
5-Oxopentanoate <=> Glutarate. 5-Oxopentanoate + NAD+ + H2O <=> Glutarate + NADH + H+ (R02401, EC 1.2.1.20). Catalysed by succinate-semialdehyde dehydrogenase / glutarate-semialdehyde dehydrogenase: ABSY17_01340, ABSY17_03930, ABSY17_11665, ABSY17_20715.
Glutarate <=> Glutaryl-CoA. Glutarate + Succinyl-CoA <=> Glutaryl-CoA + Succinate (R13035, EC 2.8.3.-). Catalysed by glutaryl-CoA transferase: ABSY17_10030.
Glutaryl-CoA <=> Crotonoyl-CoA. Glutaryl-CoA + Electron-transferring flavoprotein <=> Crotonoyl-CoA + Reduced electron-transferring flavoprotein + CO2 (R02488, EC 1.3.8.6). Catalysed by glutaryl-CoA dehydrogenase: ABSY17_17085.
Delta1-Piperideine-2-carboxylate <=> L-Pipecolate. L-Pipecolate + NADP+ <=> Delta1-Piperideine-2-carboxylate + NADPH + H+ (R02203, EC 1.5.1.21). Catalysed by delta1-piperideine-2-carboxylate reductase: ABSY17_02535.
L-2-Aminoadipate 6-semialdehyde <=> L-2-Aminoadipate (R13037). Catalysed by L-aminoadipate-semialdehyde dehydrogenase: ABSY17_24740.
L-2-Aminoadipate <=> 2-Oxoadipate. L-2-Aminoadipate + 2-Oxoglutarate <=> 2-Oxoadipate + L-Glutamate (R01939, EC 2.6.1.39). Catalysed by 2-aminoadipate transaminase: ABSY17_19055.
Hydroxypyruvate <=> D-Glycerate. D-Glycerate + NAD+ <=> Hydroxypyruvate + NADH + H+ (R01388, EC 1.1.1.26). Catalysed by glyoxylate reductase: ABSY17_21135.
D-Glycerate <=> 2-Phospho-D-glycerate. D-Glycerate + ATP <=> 2-Phospho-D-glycerate + ADP (R08572, EC 2.7.1.165). Catalysed by glycerate 2-kinase: ABSY17_07320.
2-Phosphoglycolate <=> Glycolate. 2-Phosphoglycolate + H2O <=> Glycolate + Orthophosphate (R01334, EC 3.1.3.18). Catalysed by phosphoglycolate phosphatase: ABSY17_12125, ABSY17_12780, ABSY17_20400.
Glycolate + Oxygen <=> Glyoxylate + Hydrogen peroxide (R00475, EC 1.1.3.15). Catalysed by glycolate dehydrogenase FAD-linked subunit: ABSY17_19185; glycolate dehydrogenase FAD-binding subunit: glcE (ABSY17_19175); glycolate dehydrogenase iron-sulfur subunit: glcF (ABSY17_19165).
Glyoxylate + L-Glutamate <=> 2-Oxoglutarate + Glycine. Glycine + 2-Oxoglutarate <=> Glyoxylate + L-Glutamate (R00372, EC 2.6.1.-). Catalysed by 2-aminoadipate transaminase: ABSY17_19055.
Glyoxylate <=> Glycine. L-Alanine + Glyoxylate <=> Pyruvate + Glycine (R00369, EC 2.6.1.-). Catalysed by 2-aminoadipate transaminase: ABSY17_19055.
D-Ribulose 1-phosphate <=> Glycerone phosphate. D-Ribulose 1-phosphate <=> Glycerone phosphate + Glycolaldehyde (R12696, EC 4.1.2.17). Catalysed by L-fuculose-phosphate aldolase: ABSY17_03385.
Demethylmenaquinol <=> Menaquinol. Demethylmenaquinol + S-Adenosyl-L-methionine <=> Menaquinol + S-Adenosyl-L-homocysteine (R09736, EC 2.1.1.163). Catalysed by demethylmenaquinone methyltransferase / 2-methoxy-6-polyprenyl-1,4-benzoquinol methylase: ubiE.
D-Xylulose <=> D-Xylulose 5-phosphate. ATP + D-Xylulose <=> ADP + D-Xylulose 5-phosphate (R01639, EC 2.7.1.17). Catalysed by xylulokinase: xylB (ABSY17_07180).
trans-Cinnamate <=> cis-3-(3-Carboxyethenyl)-3,5-cyclohexadiene-1,2-diol. trans-Cinnamate + Oxygen + NADH + H+ <=> cis-3-(3-Carboxyethenyl)-3,5-cyclohexadiene-1,2-diol + NAD+ (R06783, EC 1.14.12.19). Catalysed by 3-phenylpropionate/trans-cinnamate dioxygenase ferredoxin reductase component: ABSY17_04410, ABSY17_08320, ABSY17_19680, ABSY17_22825; 3-phenylpropionate/trans-cinnamate dioxygenase ferredoxin component: ABSY17_07095.
Phenylacetic acid <=> Phenylacetyl-CoA. ATP + Phenylacetic acid + CoA <=> AMP + Diphosphate + Phenylacetyl-CoA (R02539, EC 6.2.1.30). Catalysed by phenylacetate-CoA ligase: ABSY17_03590, paaK (ABSY17_09445).
5-Carboxy-2-pentenoyl-CoA <=> (3S)-3-Hydroxyadipyl-CoA. 5-Carboxy-2-pentenoyl-CoA + H2O <=> (3S)-3-Hydroxyadipyl-CoA (R06942, EC 4.2.1.17). Catalysed by enoyl-CoA hydratase: ABSY17_21100; 3-hydroxyacyl-CoA dehydrogenase / enoyl-CoA hydratase / 3-hydroxybutyryl-CoA epimerase: ABSY17_20155.
(3S)-3-Hydroxyadipyl-CoA <=> 3-Oxoadipyl-CoA. (3S)-3-Hydroxyadipyl-CoA + NAD+ <=> 3-Oxoadipyl-CoA + NADH + H+ (R06941, EC 1.1.1.157, 1.1.1.35). Catalysed by 3-hydroxybutyryl-CoA dehydrogenase: ABSY17_06710; 3-hydroxyacyl-CoA dehydrogenase / enoyl-CoA hydratase / 3-hydroxybutyryl-CoA epimerase: ABSY17_20155.
3-Oxoadipyl-CoA <=> Succinyl-CoA. Succinyl-CoA + Acetyl-CoA <=> CoA + 3-Oxoadipyl-CoA (R00829, EC 2.3.1.16). Catalysed by acetyl-CoA acyltransferase: ABSY17_13345, ABSY17_13465, ABSY17_23590.
Coproporphyrin III <=> Fe-coproporphyrin III. Fe-coproporphyrin III + 2 H+ <=> Coproporphyrin III + Fe2+ (R11329, EC 4.99.1.9). Catalysed by protoporphyrin/coproporphyrin ferrochelatase: hemH.
D-Mannose 6-phosphate <=> D-Mannose 1-phosphate (R01818, EC 5.4.2.8). Catalysed by phosphomannomutase / phosphoglucomutase: ABSY17_18390.
Oxaloacetate <=> L-Aspartate. L-Aspartate + 2-Oxoglutarate <=> Oxaloacetate + L-Glutamate (R00355, EC 2.6.1.1). Catalysed by aspartate aminotransferase: ABSY17_09355.
Glycine <=> 5-Aminolevulinate. Succinyl-CoA + Glycine <=> 5-Aminolevulinate + CoA + CO2 (R00830, EC 2.3.1.37). Catalysed by 5-aminolevulinate synthase: hemA (ABSY17_19985).
Sirohydrochlorin <=> Siroheme. Siroheme + 2 H+ <=> Fe2+ + Sirohydrochlorin (R02864, EC 4.99.1.4). Catalysed by uroporphyrin-III C-methyltransferase / precorrin-2 dehydrogenase / sirohydrochlorin ferrochelatase: cysG.
Anthraniloyl-CoA <=> 2-Methylquinolin-4-ol. Anthraniloyl-CoA + 2 Malonyl-CoA <=> 2-Methylquinolin-4-ol + 3 CO2 + 3 CoA (R12049, EC 2.3.1.-). Catalysed by acyl carrier protein: ABSY17_17540, ABSY17_24530.
Indoleglycerol phosphate <=> Indole. Indoleglycerol phosphate <=> Indole + D-Glyceraldehyde 3-phosphate (R02340, EC 4.2.1.20). Catalysed by tryptophan synthase alpha chain: trpA; tryptophan synthase beta chain: trpB.
7-Cyano-7-carbaguanine <=> 7-Aminomethyl-7-carbaguanine. 7-Aminomethyl-7-carbaguanine + 2 NADP+ <=> 7-Cyano-7-carbaguanine + 2 NADPH + 2 H+ (R07605, EC 1.7.1.13). Catalysed by 7-cyano-7-deazaguanine reductase: queF (ABSY17_17100).
Acetate <=> Acetyl-CoA. ATP + Acetate + CoA <=> AMP + Diphosphate + Acetyl-CoA (R00235, EC 6.2.1.1). Catalysed by acetyl-CoA synthetase: ABSY17_02765, ABSY17_06795, acs (ABSY17_25310).
2-Aminomuconate semialdehyde <=> 2-Aminomuconate. 2-Aminomuconate semialdehyde + NAD+ + H2O <=> 2-Aminomuconate + H+ + NADH (R03889, EC 1.2.1.32). Catalysed by aminomuconate-semialdehyde/2-hydroxymuconate-6-semialdehyde dehydrogenase: ABSY17_20630.
5,10-Methylenetetrahydrofolate <=> 5-Methyltetrahydrofolate. 5-Methyltetrahydrofolate + NAD+ <=> 5,10-Methylenetetrahydrofolate + NADH + H+ (R07168, EC 1.5.1.54). Catalysed by methylenetetrahydrofolate reductase (NADH): metF (ABSY17_10095), ABSY17_11435.
2-Dehydro-3-deoxy-D-gluconate <=> 2-Dehydro-3-deoxy-6-phospho-D-gluconate. ATP + 2-Dehydro-3-deoxy-D-gluconate <=> ADP + 2-Dehydro-3-deoxy-6-phospho-D-gluconate (R01541, EC 2.7.1.45). Catalysed by 2-dehydro-3-deoxygluconokinase: ABSY17_19905.
5-Aminopentanal <=> 5-Aminopentanoate. 5-Aminopentanal + NAD+ + H2O <=> 5-Aminopentanoate + NADH + H+ (R12215, EC 1.2.1.19). Catalysed by aminobutyraldehyde dehydrogenase: ABSY17_07625.
Thiamine <=> Thiamin diphosphate. ATP + Thiamine <=> AMP + Thiamin diphosphate (R00619, EC 2.7.6.2). Catalysed by thiamine pyrophosphokinase: ABSY17_04910.
L-Tryptophan <=> Tryptamine. L-Tryptophan <=> Tryptamine + CO2 (R00685, EC 4.1.1.105, 4.1.1.28). Catalysed by aromatic-L-amino-acid/L-tryptophan decarboxylase: ABSY17_12980.
2-trans,6-trans-Farnesal <=> Farnesoic acid. 2-trans,6-trans-Farnesal + NAD+ + H2O <=> Farnesoic acid + NADH + H+ (R08146, EC 1.2.1.3). Catalysed by aldehyde dehydrogenase (NAD+): ABSY17_02055, ABSY17_03095, ABSY17_07050, ABSY17_07155, ABSY17_20525, ABSY17_22690.
5-Hydroxyisourate <=> 5-Hydroxy-2-oxo-4-ureido-2,5-dihydro-1H-imidazole-5-carboxylate. 5-Hydroxyisourate + H2O <=> 5-Hydroxy-2-oxo-4-ureido-2,5-dihydro-1H-imidazole-5-carboxylate (R06601, EC 3.5.2.17). Catalysed by 5-hydroxyisourate hydrolase: uraH (ABSY17_07270).
(S)-Allantoin <=> Allantoate. (S)-Allantoin + H2O <=> Allantoate (R02425, EC 3.5.2.5). Catalysed by allantoinase: puuE (ABSY17_07265).
Maleic acid <=> Fumarate (R01087, EC 5.2.1.1). Catalysed by maleate isomerase: ABSY17_01735.
L-Threonine <=> 2-Oxobutanoate. L-Threonine <=> 2-Oxobutanoate + Ammonia (R00996, EC 4.3.1.19). Catalysed by threonine dehydratase: ABSY17_03735, ilvA, ABSY17_18370.
S-Adenosyl-L-homocysteine <=> S-Ribosyl-L-homocysteine. S-Adenosyl-L-homocysteine + H2O <=> S-Ribosyl-L-homocysteine + Adenine (R00194, EC 3.2.2.9). Catalysed by adenosylhomocysteine nucleosidase: ABSY17_19110.
L-Cystathionine <=> L-Cysteine. L-Cystathionine + H2O <=> L-Cysteine + Ammonia + 2-Oxobutanoate (R01001, EC 4.4.1.1). Catalysed by cystathionine gamma-lyase: ABSY17_10165, ABSY17_23025.
L-Serine <=> O-Acetyl-L-serine. L-Serine + Acetyl-CoA <=> O-Acetyl-L-serine + CoA (R00586, EC 2.3.1.30). Catalysed by serine O-acetyltransferase: cysE (ABSY17_15480).
N-Acetyl-D-mannosamine <=> N-Acetyl-D-mannosamine 6-phosphate. ATP + N-Acetyl-D-mannosamine <=> ADP + N-Acetyl-D-mannosamine 6-phosphate (R02705, EC 2.7.1.60). Catalysed by N-acylmannosamine kinase: ABSY17_15695.
L-Tyrosine <=> Tyramine. L-Tyrosine <=> Tyramine + CO2 (R00736, EC 4.1.1.28). Catalysed by aromatic-L-amino-acid/L-tryptophan decarboxylase: ABSY17_12980.
Ammonia <=> L-Glutamine. ATP + L-Glutamate + Ammonia <=> ADP + Orthophosphate + L-Glutamine (R00253, EC 6.3.1.2). Catalysed by glutamine synthetase: ABSY17_07330, ABSY17_07555, ABSY17_12790, glnA (ABSY17_12815), ABSY17_19325, ABSY17_19365.
(2R)-3-Sulfolactate <=> 3-Sulfopyruvate. (2R)-3-Sulfolactate + NAD+ <=> 3-Sulfopyruvate + NADH + H+ (R07136, EC 1.1.1.37). Catalysed by malate dehydrogenase: mdh.
3-Oxopropanoate <=> Acetyl-CoA. 3-Oxopropanoate + CoA + NAD+ <=> Acetyl-CoA + CO2 + NADH + H+ (R00705, EC 1.2.1.18, 1.2.1.27). Catalysed by malonate-semialdehyde dehydrogenase (acetylating) / methylmalonate-semialdehyde dehydrogenase: ABSY17_04715.
3-Oxopropanoate <=> Acetyl-CoA. 3-Oxopropanoate + CoA + NADP+ <=> Acetyl-CoA + CO2 + NADPH + H+ (R00706, EC 1.2.1.18). Catalysed by malonate-semialdehyde dehydrogenase (acetylating) / methylmalonate-semialdehyde dehydrogenase: ABSY17_04715.
2-Oxocyclohexane-1-carbonyl-CoA <=> Pimeloyl-CoA. 2-Oxocyclohexane-1-carbonyl-CoA + H2O <=> Pimeloyl-CoA (R05592, EC 3.1.2.-). Catalysed by 2-ketocyclohexanecarboxyl-CoA hydrolase: badI (ABSY17_03570).
Trimethylamine <=> 2-(Methylthio)ethanesulfonate. Trimethylamine + Coenzyme M <=> 2-(Methylthio)ethanesulfonate + Dimethylamine (R09124, EC 2.1.1.250). Catalysed by trimethylamine---corrinoid protein Co-methyltransferase: ABSY17_11470, ABSY17_11540, ABSY17_17105, ABSY17_20385.
Acetoacetate <=> (R)-3-Hydroxybutanoate. (R)-3-Hydroxybutanoate + NAD+ <=> Acetoacetate + NADH + H+ (R01361, EC 1.1.1.30). Catalysed by 3-hydroxybutyrate dehydrogenase: ABSY17_04785.
3-Aminopropanal <=> beta-Alanine. 3-Aminopropanal + NAD+ + H2O <=> beta-Alanine + NADH + H+ (R00904, EC 1.2.1.3). Catalysed by aldehyde dehydrogenase (NAD+): ABSY17_02055, ABSY17_03095, ABSY17_07050, ABSY17_07155, ABSY17_20525, ABSY17_22690.
CDP-4-dehydro-6-deoxy-D-glucose <=> CDP-4-dehydro-3,6-dideoxy-D-glucose. CDP-4-dehydro-3,6-dideoxy-D-glucose + NAD+ + H2O <=> CDP-4-dehydro-6-deoxy-D-glucose + NADH + H+ (R03391, EC 1.17.1.1). Catalysed by CDP-4-dehydro-6-deoxyglucose reductase, E3: ABSY17_22200.
CDP-4-dehydro-6-deoxy-D-glucose <=> CDP-4-dehydro-3,6-dideoxy-D-glucose. CDP-4-dehydro-3,6-dideoxy-D-glucose + NADP+ + H2O <=> CDP-4-dehydro-6-deoxy-D-glucose + NADPH + H+ (R03392, EC 1.17.1.1). Catalysed by CDP-4-dehydro-6-deoxyglucose reductase, E3: ABSY17_22200.
UDP-2-acetamido-2-deoxy-alpha-D-ribo-hex-3-uluronate <=> UDP-2-acetamido-3-amino-2,3-dideoxy-alpha-D-glucuronate. UDP-2-acetamido-2-deoxy-alpha-D-ribo-hex-3-uluronate + L-Glutamate <=> UDP-2-acetamido-3-amino-2,3-dideoxy-alpha-D-glucuronate + 2-Oxoglutarate (R10141, EC 2.6.1.98). Catalysed by UDP-2-acetamido-2-deoxy-ribo-hexuluronate aminotransferase: ABSY17_18480.
1D-myo-Inositol 3-phosphate <=> myo-Inositol. 1D-myo-Inositol 3-phosphate + H2O <=> myo-Inositol + Orthophosphate (R01187, EC 3.1.3.25). Catalysed by myo-inositol-1(or 4)-monophosphatase: ABSY17_05115, ABSY17_05965, ABSY17_05970, ABSY17_17140.
Agmatine <=> Putrescine. Agmatine + H2O <=> Putrescine + Urea (R01157, EC 3.5.3.11). Catalysed by agmatinase: speB (ABSY17_01235), speB (ABSY17_16275).
N4-Acetylaminobutanal <=> 4-Acetamidobutanoate. N4-Acetylaminobutanal + NAD+ + H2O <=> 4-Acetamidobutanoate + NADH + H+ (R05050, EC 1.2.1.3). Catalysed by aldehyde dehydrogenase (NAD+): ABSY17_02055, ABSY17_03095, ABSY17_07050, ABSY17_07155, ABSY17_20525, ABSY17_22690.
gamma-L-Glutamylputrescine <=> gamma-Glutamyl-gamma-aminobutyraldehyde. gamma-L-Glutamylputrescine + H2O + Oxygen <=> gamma-Glutamyl-gamma-aminobutyraldehyde + Ammonia + Hydrogen peroxide (R07415, EC 1.4.3.-). Catalysed by gamma-glutamylputrescine oxidase: ABSY17_19375.
5-Hydroxy-L-tryptophan <=> Serotonin. 5-Hydroxy-L-tryptophan <=> Serotonin + CO2 (R02701, EC 4.1.1.28). Catalysed by aromatic-L-amino-acid/L-tryptophan decarboxylase: ABSY17_12980.
3,4-Dihydroxy-L-phenylalanine <=> Dopamine. 3,4-Dihydroxy-L-phenylalanine <=> Dopamine + CO2 (R02080, EC 4.1.1.28). Catalysed by aromatic-L-amino-acid/L-tryptophan decarboxylase: ABSY17_12980.
2-Oxo-2,3-dihydrofuran-5-acetate <=> 3-Oxoadipate. 2-Oxo-2,3-dihydrofuran-5-acetate + H2O <=> 3-Oxoadipate (R02991, EC 3.1.1.24). Catalysed by 3-oxoadipate enol-lactonase: pcaD (ABSY17_23085).
1-Acyl-sn-glycerol 3-phosphate <=> Phosphatidate. Phosphatidate + CoA <=> 1-Acyl-sn-glycerol 3-phosphate + Acyl-CoA (R02241, EC 2.3.1.51). Catalysed by 1-acyl-sn-glycerol-3-phosphate acyltransferase: ABSY17_06610.
(S)-1-Pyrroline-5-carboxylate <=> L-Proline. L-Proline + NAD+ <=> (S)-1-Pyrroline-5-carboxylate + NADH + H+ (R01248, EC 1.5.1.2). Catalysed by pyrroline-5-carboxylate reductase: proC.
Prephenate <=> 3-(4-Hydroxyphenyl)pyruvate. Prephenate + NAD+ <=> 3-(4-Hydroxyphenyl)pyruvate + CO2 + NADH + H+ (R01728, EC 1.3.1.12). Catalysed by cyclohexadieny/prephenate dehydrogenase: ABSY17_06595.
L-Arogenate <=> L-Tyrosine. L-Arogenate + NAD+ <=> L-Tyrosine + CO2 + NADH + H+ (R00732, EC 1.3.1.43). Catalysed by cyclohexadieny/prephenate dehydrogenase: ABSY17_06595.
alpha-D-Glucose 6-phosphate <=> D-Glucose 1-phosphate. D-Glucose 1-phosphate <=> alpha-D-Glucose 6-phosphate (R00959, EC 5.4.2.2). Catalysed by phosphoglucomutase: ABSY17_18430; phosphomannomutase / phosphoglucomutase: ABSY17_18390.
L-Arogenate <=> L-Phenylalanine. L-Arogenate <=> L-Phenylalanine + H2O + CO2 (R00691, EC 4.2.1.51). Catalysed by prephenate dehydratase: ABSY17_20955.
UDP-glucuronate <=> UDP-D-xylose. UDP-glucuronate <=> UDP-D-xylose + CO2 (R01384, EC 4.1.1.35). Catalysed by UDP-glucuronate decarboxylase: ABSY17_16615, ABSY17_20040.
Methanol <=> Formaldehyde. Methanol + 2 Ferricytochrome cL <=> Formaldehyde + 2 Ferrocytochrome cL + 2 H+ (R01146, EC 1.1.2.10). Catalysed by lanthanide-dependent methanol dehydrogenase: ABSY17_16805.
D-Arginine <=> 5-Guanidino-2-oxopentanoate. D-Arginine + Acceptor + H2O <=> 5-Guanidino-2-oxopentanoate + Ammonia + Reduced acceptor (R11018, EC 1.4.99.6). Catalysed by D-arginine dehydrogenase: ABSY17_08440.
Hexadecanoic acid <=> Palmitoyl-CoA. ATP + Hexadecanoic acid + CoA <=> AMP + Palmitoyl-CoA + Diphosphate (R01280, EC 6.2.1.3). Catalysed by long-chain-fatty-acid---CoA ligase: ABSY17_03555, ABSY17_13420, ABSY17_20345.
Ubiquinone + NADH + H+ => Ubiquinol + NAD+. Ubiquinone + NADH + H+ + 4 H+ <=> Ubiquinol + NAD+ + 4 H+ (R11945, EC 7.1.1.2). Catalysed by NADH-quinone oxidoreductase subunit E: ABSY17_11150; NADH-quinone oxidoreductase subunit F: nuoF (ABSY17_11145); NADH-quinone oxidoreductase subunit G: nuoG (ABSY17_11155); NADH-quinone oxidoreductase subunit H: nuoH (ABSY17_11160); NADH-quinone oxidoreductase subunit I: nuoI (ABSY17_11165); NADH-quinone oxidoreductase subunit J: ABSY17_11170; NADH-quinone oxidoreductase subunit K: nuoK (ABSY17_11175); NADH-quinone oxidoreductase subunit L: nuoL (ABSY17_11180); NADH-quinone oxidoreductase subunit M: ABSY17_11185; NADH-quinone oxidoreductase subunit N: nuoN (ABSY17_11190).
D-Ribose 5-phosphate <=> 5-Phospho-alpha-D-ribose 1-diphosphate. ATP + D-Ribose 5-phosphate <=> AMP + 5-Phospho-alpha-D-ribose 1-diphosphate (R01049, EC 2.7.6.1). Catalysed by ribose-phosphate pyrophosphokinase: ABSY17_09030.
2-Oxoadipate <=> Glutaryl-CoA. 2-Oxoadipate + CoA + NAD+ <=> Glutaryl-CoA + CO2 + NADH + H+ (R01933, EC 1.2.1.-). Catalysed by dihydrolipoyl dehydrogenase: lpdA; 2-oxoglutarate dehydrogenase E2 component (dihydrolipoamide succinyltransferase): odhB.
3-Dehydroshikimate <=> 3,4-Dihydroxybenzoate. 3-Dehydroshikimate <=> 3,4-Dihydroxybenzoate + H2O (R01627, EC 4.2.1.118). Catalysed by 3-dehydroshikimate dehydratase: ABSY17_10565, ABSY17_23365.
Malonyl-[acyl-carrier protein] + Hexadecanoyl-[acp] <=> 3-Oxostearoyl-[acp]. Hexadecanoyl-[acp] + Malonyl-[acyl-carrier protein] <=> 3-Oxostearoyl-[acp] + Acyl-carrier protein + CO2 (R07762, EC 2.3.1.179, 2.3.1.41). Catalysed by 3-oxoacyl-[acyl-carrier-protein] synthase I: fabB; 3-oxoacyl-[acyl-carrier-protein] synthase II: ABSY17_11645, ABSY17_11650, fabF.
3-Oxostearoyl-[acp] <=> (3R)-3-Hydroxyoctadecanoyl-[acyl-carrier protein]. 3-Oxostearoyl-[acp] + NADPH + H+ <=> (3R)-3-Hydroxyoctadecanoyl-[acyl-carrier protein] + NADP+ (R07763, EC 1.1.1.100). Catalysed by 3-oxoacyl-[acyl-carrier protein] reductase: ABSY17_01225, ABSY17_12210, fabG, ABSY17_19405.
(3R)-3-Hydroxyoctadecanoyl-[acyl-carrier protein] <=> (2E)-Octadecenoyl-[acp]. (3R)-3-Hydroxyoctadecanoyl-[acyl-carrier protein] <=> (2E)-Octadecenoyl-[acp] + H2O (R07764, EC 2.3.1.-, 4.2.1.-). Catalysed by 3-hydroxyacyl-[acyl-carrier-protein] dehydratase: fabZ.
(2E)-Octadecenoyl-[acp] <=> Octadecanoyl-[acyl-carrier protein]. (2E)-Octadecenoyl-[acp] + NADH + H+ <=> Octadecanoyl-[acyl-carrier protein] + NAD+ (R07765, EC 1.3.1.9). Catalysed by enoyl-[acyl-carrier protein] reductase I: fabI.
Retinol <=> Retinal. Retinol + NAD+ <=> Retinal + NADH + H+ (R02124, EC 1.1.1.1). Catalysed by S-(hydroxymethyl)glutathione dehydrogenase / alcohol dehydrogenase: ABSY17_14500, ABSY17_16755; alcohol dehydrogenase, propanol-preferring: adhP (ABSY17_01530), ABSY17_07065, ABSY17_09675.
CoA <=> Acyl-carrier protein. CoA + Apo-[acyl-carrier protein] <=> Adenosine 3',5'-bisphosphate + Acyl-carrier protein (R01625, EC 2.7.8.7). Catalysed by holo-[acyl-carrier protein] synthase: acpS (ABSY17_17850).
Pantetheine 4'-phosphate <=> Dephospho-CoA. Dephospho-CoA + H2O <=> Pantetheine 4'-phosphate + AMP (R03036, EC 3.6.1.9). Catalysed by nucleoside triphosphate diphosphatase: mazG (ABSY17_12765).
Acetyl-CoA <=> Malonyl-CoA. Malonyl-CoA <=> Acetyl-CoA + CO2 (R00233, EC 4.1.1.9). Catalysed by malonyl-CoA decarboxylase: ABSY17_02750.
Acetoacetyl-CoA <=> Acetoacetate. ATP + Acetoacetate + CoA <=> AMP + Diphosphate + Acetoacetyl-CoA (R01357, EC 6.2.1.16). Catalysed by acetoacetyl-CoA synthetase: ABSY17_19255.
Acetoacetyl-CoA <=> (S)-3-Hydroxybutanoyl-CoA. (S)-3-Hydroxybutanoyl-CoA + NADP+ <=> Acetoacetyl-CoA + NADPH + H+ (R01976, EC 1.1.1.157). Catalysed by 3-hydroxybutyryl-CoA dehydrogenase: ABSY17_06710.
(S)-3-Hydroxybutanoyl-CoA <=> (R)-3-Hydroxybutanoyl-CoA (R03276, EC 5.1.2.3). Catalysed by 3-hydroxyacyl-CoA dehydrogenase / enoyl-CoA hydratase / 3-hydroxybutyryl-CoA epimerase: ABSY17_20155.
(R)-3-Hydroxybutanoyl-CoA <=> Poly-beta-hydroxybutyrate. n (R)-3-Hydroxybutanoyl-CoA <=> Poly-beta-hydroxybutyrate + n CoA (R04254, EC 2.3.1.304). Catalysed by poly[(R)-3-hydroxyalkanoate] polymerase subunit PhaC: phaC (ABSY17_14650).
Poly-beta-hydroxybutyrate <=> (R)-3-((R)-3-Hydroxybutanoyloxy)butanoate. Poly-beta-hydroxybutyrate + H2O <=> Poly[(R)-3-hydroxybutanoate]x + (R)-3-((R)-3-Hydroxybutanoyloxy)butanoate (R05118, EC 3.1.1.75). Catalysed by poly(3-hydroxybutyrate) depolymerase: ABSY17_23615.
3-Oxopropanoate <=> beta-Alanine. L-Alanine + 3-Oxopropanoate <=> Pyruvate + beta-Alanine (R00907, EC 2.6.1.18). Catalysed by beta-alanine--pyruvate transaminase: ABSY17_09965.
3-Oxopropanoate <=> beta-Alanine. beta-Alanine + 2-Oxoglutarate <=> 3-Oxopropanoate + L-Glutamate (R00908, EC 2.6.1.19). Catalysed by 4-aminobutyrate aminotransferase: ABSY17_22820.
Propanoyl-CoA <=> Propanoyl phosphate. Propanoyl-CoA + Orthophosphate <=> Propanoyl phosphate + CoA (R00921, EC 2.3.1.8). Catalysed by phosphate acetyltransferase: pta.
Methylmalonate <=> (R)-Methylmalonyl-CoA. Methylmalonate + CoA + ATP <=> (R)-Methylmalonyl-CoA + AMP + Diphosphate (R03383, EC 6.2.1.-). Catalysed by malonyl-CoA/methylmalonyl-CoA synthetase: ABSY17_02745.
